One subsystem of SRR9205558.asm1 (Gibbons-Lab/2021_microbiome_course_data), a genome-scale metabolic model of an organism or community that the file does not name: 6 reactions and 11 genes.
The model file names no subsystems; reactions are grouped by the subsystem or pathway that their identifiers have in BiGG, VMH, KEGG or MetaCyc, so a group may be only a fragment of its pathway.

reaction | equation | compartment | EC | gene rule | PMID
Methylglyoxal synthase | Dihydroxyacetone phosphate -> Methylglyoxal + Phosphate | cytosol | 4.2.3.3 | k141_84_175 (can also be spontaneous) | -
Aldose reductase (methylglyoxal) | H+ + Methylglyoxal + Nicotinamide adenine dinucleotide phosphate - reduced -> Acetol cytosol + Nicotinamide adenine dinucleotide phosphate | cytosol | 1.1.1.- | k141_119_60 or k141_24_3 or k141_48_92 or k141_68_163 or k141_87_105 or k141_87_76 or k141_89_57 | -
D-Lactaldehyde:NAD+ 1-oxidoreductase | H+ + Methylglyoxal + Nicotinamide adenine dinucleotide - reduced -> D-Lactaldehyde + Nicotinamide adenine dinucleotide | cytosol | 1.1.1.78, 1.1.1.79 | k141_89_57 | -
Lacaldehyde reductase (R-propane-1,2-diol forming) | H+ + D-Lactaldehyde + Nicotinamide adenine dinucleotide - reduced <-> (R)-Propane-1,2-diol + Nicotinamide adenine dinucleotide | cytosol | 1.1.1.77 | k141_116_419 or k141_89_57 | -
Lactoylglutathione lyase | Reduced glutathione + Methylglyoxal -> (R)-S-Lactoylglutathione | cytosol | 4.4.1.5 | k141_109_5 | -
Hydroxyacylglutathione hydrolase | H2O + (R)-S-Lactoylglutathione -> Reduced glutathione + H+ + D-Lactate | cytosol | 3.1.2.6 | k141_96_271 | -

Subsystem: Methylglyoxal Metabolism